Fatty acid metabolism in an organism or community that the file does not name (part 5 of 7)
Subsystem of iPiccel952 (pnnl/p_celeri_GEM), a genome-scale metabolic model of an organism or community that the file does not name. It holds 1700 reactions and 59 genes.

- 12dgr1419Z1116Zg3p + H2O → 12dgr1419Z1116Z + Phosphate in the chloroplast. 12DGR1419Z1116Z_PHOSPHATIDATEPHOSPHATASE1, no gene assigned.
- 12dgr1419Z1116Z + acoa1123Z6Z → CoA + Triacylglycerol (14:1(9Z)/11:1(6Z)/11:2(3Z,6Z)) in the chloroplast. TG1419Z1116Z1123Z6Z, no gene assigned.
- 1tetradece(9Z)g3p + acoa1123Z6Z → 12dgr1419Z1123Z6Zg3p + CoA in the chloroplast. 12DGR1419Z1123Z6ZG3P_ACYLTRANSFERASE1, no gene assigned.
- 12dgr1419Z1123Z6Zg3p + H2O → 12dgr1419Z1123Z6Z + Phosphate in the chloroplast. 12DGR1419Z1123Z6Z_PHOSPHATIDATEPHOSPHATASE1, no gene assigned.
- 12dgr1419Z1123Z6Z + acoa1123Z6Z → CoA + Triacylglycerol (14:1(9Z)/11:2(3Z,6Z)/11:2(3Z,6Z)) in the chloroplast. TG1419Z1123Z6Z1123Z6Z, no gene assigned.
- 1tetradece(9Z)g3p + nonacoa → 12dgr1419Z90g3p + CoA in the chloroplast. 12DGR1419Z90G3P_ACYLTRANSFERASE1, no gene assigned.
- 12dgr1419Z90g3p + H2O → 12dgr1419Z90 + Phosphate in the chloroplast. 12DGR1419Z90_PHOSPHATIDATEPHOSPHATASE1, no gene assigned.
- 12dgr1419Z90 + acoa1123Z6Z → CoA + Triacylglycerol (14:1(9Z)/9:0/11:2(3Z,6Z)) in the chloroplast. TG1419Z901123Z6Z, no gene assigned.
- 12dgr1419Z90 + nonacoa + 2 H+ → CoA + Triacylglycerol (14:1(9Z)/9:0/9:0) in the chloroplast. TG1419Z9090, no gene assigned.
- 12dgr2901123Z6Z + acoa1419Z + 2 H+ → CoA + Triacylglycerol (29:0/11:2(3Z6Z)/14:1(9Z)) in the chloroplast. TG2901123Z6Z1419Z, no gene assigned.
- acoa1419Z + NADH + O2 → acoa1426Z9Z + 2 H2O + NAD+ in the chloroplast. DESAT1426Z9Z, no gene assigned.
- 12dgr2901123Z6Z + acoa1426Z9Z + 2 H+ → CoA + Triacylglycerol (29:0/11:2(3Z6Z)/14:2(6Z9Z)) in the chloroplast. TG2901123Z6Z1426Z9Z, no gene assigned.
- acoa1426Z9Z + NADH + O2 → acoa1433Z6Z9Z + 2 H2O + NAD+ in the chloroplast. DESAT1433Z6Z9Z, no gene assigned.
- 1nonag3p + acoa1433Z6Z9Z → 12dgr901433Z6Z9Zg3p + CoA in the chloroplast. 12DGR901433Z6Z9ZG3P_ACYLTRANSFERASE1, no gene assigned.
- 12dgr901433Z6Z9Zg3p + H2O → 12dgr901433Z6Z9Z + Phosphate in the chloroplast. 12DGR901433Z6Z9Z_PHOSPHATIDATEPHOSPHATASE1, no gene assigned.
- 12dgr901433Z6Z9Z + acoa1433Z6Z9Z + 6 H+ → CoA + Triacylglycerol (9:0/14:33Z6Z9Z/14:33Z6Z9Z) in the chloroplast. TG901433Z6Z9Z1433Z6Z9Z, no gene assigned.
- 12dgr2901123Z6Z + acoa1433Z6Z9Z + 2 H+ → CoA + Triacylglycerol (29:0/11:2(3Z6Z)/14:3(3Z6Z9Z)) in the chloroplast. TG2901123Z6Z1433Z6Z9Z, no gene assigned.
- acoa1426Z9Z + NADH + O2 → acoa1436Z9Z12Z + 2 H2O + NAD+ in the chloroplast. DESAT1436Z9Z12Z, no gene assigned.
- 1tricosag3p + acoa1436Z9Z12Z → 12dgr2301436Z9Z12Zg3p + CoA in the chloroplast. 12DGR2301436Z9Z12ZG3P_ACYLTRANSFERASE1, no gene assigned.
- 12dgr2301436Z9Z12Zg3p + H2O → 12dgr2301436Z9Z12Z + Phosphate in the chloroplast. 12dgr2301436Z9Z12Z_PHOSPHATIDATEPHOSPHATASE1, no gene assigned.
- 12dgr2301436Z9Z12Z + cdpea → CMP + pe2301436Z9Z12Z in the chloroplast. ETHAPT2301436Z9Z12Zh, no gene assigned.
- acoa1436Z9Z12Z + NADH + O2 → acoa1443Z6Z9Z12Z + 2 H2O + NAD+ in the chloroplast. DESAT1443Z6Z9Z12Z, no gene assigned.
- acoa1443Z6Z9Z12Z [chloroplast] ⇌ acoa1443Z6Z9Z12Z [cytosol]. ACOA1443Z6Z9Z12Z_TrC, no gene assigned.
- 1-octadecanoyl-sn-glycerol 3-phosphate + acoa1443Z6Z9Z12Z → 12dgr1801443Z6Z9Z12Zg3p + CoA in the cytosol. 12DGR1801443Z6Z9Z12ZG3P_ACYLTRANSFERASE, no gene assigned.
- 12dgr1801443Z6Z9Z12Zg3p + H2O → 12dgr1801443Z6Z9Z12Z + Phosphate in the cytosol. 12DGR1801443Z6Z9Z12ZG3P_PHOSPHATIDATEPHOSPHATASE, no gene assigned.
- 12dgr1801443Z6Z9Z12Z + cdpchol → CMP + pchol1801443Z6Z9Z12Z in the cytosol. PCHOL1801443Z6Z9Z12Z_SYN, no gene assigned.
- ac1419Z [cytosol] ⇌ ac1419Z [chloroplast]. AC1419Z_TrH, no gene assigned.
- ac1419Z [chloroplast] + 2 Reduced ferredoxin [chloroplast] + 2 H+ [cytosol] + O2 [chloroplast] → ac1426Z9Z [chloroplast] + 2 Oxidized ferredoxin [chloroplast] + 2 H2O [chloroplast]. DESATAC1426Z9Z[h], no gene assigned.
- ac1426Z9Z + ATP + CoA → acoa1426Z9Z + AMP + Diphosphate in the chloroplast. AC1426Z9Z_OXIDATION, no gene assigned.
- ac1426Z9Z [cytosol] ⇌ ac1426Z9Z [chloroplast]. AC1426Z9Z_TrH, no gene assigned.
- ac1426Z9Z [chloroplast] + 2 Reduced ferredoxin [chloroplast] + 2 H+ [cytosol] + O2 [chloroplast] → ac1433Z6Z9Z [chloroplast] + 2 Oxidized ferredoxin [chloroplast] + 2 H2O [chloroplast]. DESATAC1433Z6Z9Z[h], no gene assigned.
- ac1433Z6Z9Z + ATP + CoA → acoa1433Z6Z9Z + AMP + Diphosphate in the chloroplast. AC1433Z6Z9Z_OXIDATION, no gene assigned.
- ac1433Z6Z9Z [cytosol] ⇌ ac1433Z6Z9Z [chloroplast]. AC1433Z6Z9Z_TrH, no gene assigned.
- ac1426Z9Z [chloroplast] + 2 Reduced ferredoxin [chloroplast] + 2 H+ [cytosol] + O2 [chloroplast] → ac1435Z8Z11Z [chloroplast] + 2 Oxidized ferredoxin [chloroplast] + 2 H2O [chloroplast]. DESATAC1435Z8Z11Z[h], no gene assigned.
- ac1435Z8Z11Z + ATP + CoA → acoa1435Z8Z11Z + AMP + Diphosphate in the chloroplast. AC1435Z8Z11Z_OXIDATION, no gene assigned.
- acoa1435Z8Z11Z [chloroplast] ⇌ acoa1435Z8Z11Z [cytosol]. ACOA1435Z8Z11Z_TrC, no gene assigned.
- 1-octadecanoyl-sn-glycerol 3-phosphate + acoa1435Z8Z11Z → 12dgr1801435Z8Z11Zg3p + CoA in the cytosol. 12DGR1801435Z8Z11ZG3P_ACYLTRANSFERASE, no gene assigned.
- 12dgr1801435Z8Z11Zg3p + H2O → 12dgr1801435Z8Z11Z + Phosphate in the cytosol. 12DGR1801435Z8Z11ZG3P_PHOSPHATIDATEPHOSPHATASE, no gene assigned.
- 12dgr1801435Z8Z11Z + cdpchol → CMP + pchol1801435Z8Z11Z in the cytosol. PCHOL1801435Z8Z11Z_SYN, no gene assigned.
- ac1435Z8Z11Z [cytosol] ⇌ ac1435Z8Z11Z [chloroplast]. AC1435Z8Z11Z_TrH, no gene assigned.
- ac1426Z9Z [chloroplast] + 2 Reduced ferredoxin [chloroplast] + 2 H+ [cytosol] + O2 [chloroplast] → ac1436Z9Z12Z [chloroplast] + 2 Oxidized ferredoxin [chloroplast] + 2 H2O [chloroplast]. DESATAC1436Z9Z12Z[h], no gene assigned.
- ac1436Z9Z12Z + ATP + CoA → acoa1436Z9Z12Z + AMP + Diphosphate in the chloroplast. AC1436Z9Z12Z_OXIDATION, no gene assigned.
- ac1436Z9Z12Z [cytosol] ⇌ ac1436Z9Z12Z [chloroplast]. AC1436Z9Z12Z_TrH, no gene assigned.
- ac1436Z9Z12Z + 2 Reduced ferredoxin + 2 H+ + O2 → ac1443Z6Z9Z12Z + 2 Oxidized ferredoxin + 2 H2O in the chloroplast. DESATAC1443Z6Z9Z12Z[h], no gene assigned.
- ac1443Z6Z9Z12Z + ATP + CoA → acoa1443Z6Z9Z12Z + AMP + Diphosphate in the chloroplast. AC1443Z6Z9Z12Z_OXIDATION, no gene assigned.
- ac1443Z6Z9Z12Z [cytosol] ⇌ ac1443Z6Z9Z12Z [chloroplast]. AC1443Z6Z9Z12Z_TrH, no gene assigned.
- ATP + CoA + tetradecanoate (n-C14:0) → AMP + Diphosphate + Tetradecanoyl-CoA (n-C14:0CoA) in the chloroplast. FACOAL140h, no gene assigned.
- Glycerol 3-phosphate + Tetradecanoyl-CoA (n-C14:0CoA) → 1tetradecag3p + CoA in the chloroplast. 1TETRADECAG3P_ACYLTRANSFERASE1, no gene assigned.
- 1tetradecag3p + Decanoyl-CoA (n-C10:0CoA) → 12dgr140100g3p + CoA in the chloroplast. 12DGR140100G3P_ACYLTRANSFERASE1, no gene assigned.
- 12dgr140100g3p + H2O → 12dgr140100 + Phosphate in the chloroplast. 12DGR140100_PHOSPHATIDATEPHOSPHATASE1, no gene assigned.
- Tetradecanoyl-CoA (n-C14:0CoA) [chloroplast] ⇌ Tetradecanoyl-CoA (n-C14:0CoA) [cytosol]. tdcoa_TRANSFERASE1, no gene assigned.
- 1-octadecanoyl-sn-glycerol 3-phosphate + Tetradecanoyl-CoA (n-C14:0CoA) → 12dgr180140g3p + CoA in the cytosol. 12DGR180140G3P_ACYLTRANSFERASE, no gene assigned.
- 12dgr180140g3p + H2O → 12dgr180140 + Phosphate in the cytosol. 12DGR180140G3P_PHOSPHATIDATEPHOSPHATASE, no gene assigned.
- 12dgr180140 + cdpchol → CMP + pchol180140 in the cytosol. PCHOL180140_SYN, no gene assigned.
- Glycerol 3-phosphate + Tetradecanoyl-CoA (n-C14:0CoA) → 1tetradecag3p + CoA in the cytosol. 1TETRADECAG3P_ACYLTRANSFERASE, no gene assigned.
- 1tetradecag3p + acoa2046Z9Z12Z15Z → 12dgr1402046Z9Z12Z15Zg3p + CoA in the cytosol. 12DGR1402046Z9Z12Z15ZG3P_ACYLTRANSFERASE, no gene assigned.
- 12dgr1402046Z9Z12Z15Zg3p + H2O → 12dgr1402046Z9Z12Z15Z + Phosphate in the cytosol. 12DGR1402046Z9Z12Z15ZG3P_PHOSPHATIDATEPHOSPHATASE, no gene assigned.
- 12dgr1402046Z9Z12Z15Z + cdpchol → CMP + pchol1402046Z9Z12Z15Z in the cytosol. PCHOL1402046Z9Z12Z15Z_SYN, no gene assigned.
- 1tetradecag3p + acoa2119Z → 12dgr1402119Zg3p + CoA in the cytosol. 12DGR1402119ZG3P_ACYLTRANSFERASE, no gene assigned.
- 12dgr1402119Zg3p + H2O → 12dgr1402119Z + Phosphate in the cytosol. 12DGR1402119ZG3P_PHOSPHATIDATEPHOSPHATASE, no gene assigned.
- 12dgr1402119Z + cdpchol → CMP + H+ + pchol1402119Z in the cytosol. PCHOL1402119Z_SYN, no gene assigned.
- NADH + O2 + Tetradecanoyl-CoA (n-C14:0CoA) → acoa1419Z + 2 H2O + NAD+ in the cytosol. DESAT1419Zc, no gene assigned.
- acoa1419Z + Glycerol 3-phosphate → 1tetradece(9Z)g3p + CoA in the cytosol. 1TETRADECE(9Z)G3P_ACYLTRANSFERASE, no gene assigned.
- 1tetradece(9Z)g3p + acoa2119Z → 12dgr1419Z2119Zg3p + CoA in the cytosol. 12DGR1419Z2119ZG3P_ACYLTRANSFERASE, no gene assigned.
- 12dgr1419Z2119Zg3p + H2O → 12dgr1419Z2119Z + Phosphate in the cytosol. 12DGR1419Z2119ZG3P_PHOSPHATIDATEPHOSPHATASE, no gene assigned.
- 12dgr1419Z2119Z + cdpchol → CMP + H+ + pchol1419Z2119Z in the cytosol. PCHOL1419Z2119Z_SYN, no gene assigned.
- acoa1419Z + NADH + O2 → acoa1426Z9Z + 2 H2O + NAD+ in the cytosol. DESAT1426Z9Zc, no gene assigned.
- 1-octadecanoyl-sn-glycerol 3-phosphate + acoa1426Z9Z → 12dgr1801426Z9Zg3p + CoA in the cytosol. 12DGR1801426Z9ZG3P_ACYLTRANSFERASE, no gene assigned.
- 12dgr1801426Z9Zg3p + H2O → 12dgr1801426Z9Z + Phosphate in the cytosol. 12DGR1801426Z9ZG3P_PHOSPHATIDATEPHOSPHATASE, no gene assigned.
- 12dgr1801426Z9Z + cdpchol → CMP + pchol1801426Z9Z in the cytosol. PCHOL1801426Z9Z_SYN, no gene assigned.
- acoa1426Z9Z + NADH + O2 → acoa1433Z6Z9Z + 2 H2O + NAD+ in the cytosol. DESAT1433Z6Z9Zc, no gene assigned.
- 1-octadecanoyl-sn-glycerol 3-phosphate + acoa1433Z6Z9Z → 12dgr1801433Z6Z9Zg3p + CoA in the cytosol. 12DGR1801433Z6Z9ZG3P_ACYLTRANSFERASE, no gene assigned.
- 12dgr1801433Z6Z9Zg3p + H2O → 12dgr1801433Z6Z9Z + Phosphate in the cytosol. 12DGR1801433Z6Z9ZG3P_PHOSPHATIDATEPHOSPHATASE, no gene assigned.
- 12dgr1801433Z6Z9Z [cytosol] ⇌ 12dgr1801433Z6Z9Z [chloroplast]. 12DGR1801433Z6Z9Z_TRH, no gene assigned.
- 12dgr1801433Z6Z9Z + cdpchol → CMP + pchol1801433Z6Z9Z in the cytosol. PCHOL1801433Z6Z9Z_SYN, no gene assigned.
- acoa1426Z9Z + NADH + O2 → acoa1436Z9Z12Z + 2 H2O + NAD+ in the cytosol. DESAT1436Z9Z12Zc, no gene assigned.
- 12dgr2901123Z6Z + Tetradecanoyl-CoA (n-C14:0CoA) + 2 H+ → CoA + Triacylglycerol (29:0/11:2(3Z6Z)/14:0) in the chloroplast. TG2901123Z6Z140, no gene assigned.
- NADH + O2 + Tetradecanoyl-CoA (n-C14:0CoA) → acoa1413Z + 2 H2O + NAD+ in the chloroplast. DESAT1413Z, no gene assigned.
- NADH + O2 + Tetradecanoyl-CoA (n-C14:0CoA) → acoa1419Z + 2 H2O + NAD+ in the chloroplast. DESAT1419Z, no gene assigned.
- 4 H+ + Malonyl-[acyl-carrier protein] + Myristoyl-ACP (n-C14:0ACP) → acyl carrier protein + CO2 + H2O + Palmitoyl-ACP (n-C16:0ACP) in the chloroplast. FACOAL160_ACP, no gene assigned.
- NADPH + trans-Tetradec-2-enoyl-[acyl-carrier protein] → Myristoyl-ACP (n-C14:0ACP) + NADP+ in the chloroplast. enoyl-[acyl-carrier-protein] reductase (NADPH) (n-C14:0) (EC 2.3.1.86), encoded by GENE4065936 and (GENE4062597 or GENE4068694 or GENE4063180 or GENE4067444 or GENE4066145 or GENE4062498 or GENE4062497). MetaNetX MNXR97852.
- Dodecanoyl-ACP (n-C12:0ACP) + H2O → acyl carrier protein + Dodecanoate (n-C12:0) in the chloroplast. fatty-acyl-ACP hydrolase (n-C12:0) (EC 3.1.2.21), encoded by GENE4065936 and (GENE4064118 or GENE4066686). MetaNetX MNXR99087.
- Dodecanoyl-ACP (n-C12:0ACP) + 4 H+ + Malonyl-[acyl-carrier protein] → acyl carrier protein + CO2 + H2O + Myristoyl-ACP (n-C14:0ACP) in the chloroplast. FACOAL140_ACP, no gene assigned.
- NADPH + trans-Dodec-2-enoyl-[acyl-carrier protein] → Dodecanoyl-ACP (n-C12:0ACP) + NADP+ in the chloroplast. enoyl-[acyl-carrier-protein] reductase (NADPH) (n-C12:0) (EC 2.3.1.86), encoded by GENE4065936 and (GENE4062597 or GENE4068694 or GENE4063180 or GENE4067444 or GENE4066145 or GENE4062498 or GENE4062497). MetaNetX MNXR97848.
- Decanoyl-ACP (n-C10:0ACP) + H2O → acyl carrier protein + Decanoate (n-C10:0) in the chloroplast. fatty-acyl-ACP hydrolase (n-C10:0) (EC 3.1.2.21), encoded by GENE4065936 and (GENE4064118 or GENE4066686). MetaNetX MNXR99086.
- Decanoate (n-C10:0) + 2 Reduced ferredoxin + 2 H+ + O2 → ac1016Z + 2 Oxidized ferredoxin + 2 H2O in the chloroplast. DESATAC1016Z[h], no gene assigned.
- Decanoate (n-C10:0) + 2 Reduced ferredoxin + 2 H+ + O2 → ac1019Z + 2 Oxidized ferredoxin + 2 H2O in the chloroplast. DESATAC1019Z[h], no gene assigned.
- ATP + CoA + Decanoate (n-C10:0) → AMP + Decanoyl-CoA (n-C10:0CoA) + Diphosphate in the chloroplast. FACOAL100h, no gene assigned.
- 1-hexadecanoyl-sn-glycerol 3-phosphate + Decanoyl-CoA (n-C10:0CoA) → 12dgr160100g3p + CoA in the chloroplast. 12DGR160100G3P_ACYLTRANSFERASE1, no gene assigned.
- 12dgr160100g3p + H2O → 12dgr160100 + Phosphate in the chloroplast. 12DGR160100_PHOSPHATIDATEPHOSPHATASE1, no gene assigned.
- 1butag3p + Decanoyl-CoA (n-C10:0CoA) → 12dgr40100g3p + CoA in the chloroplast. 12DGR40100G3P_ACYLTRANSFERASE1, no gene assigned.
- 12dgr40100g3p + H2O → 12dgr40100 + Phosphate in the chloroplast. 12DGR40100_PHOSPHATIDATEPHOSPHATASE1, no gene assigned.
- 12dgr40100 + acoa1119Z → CoA + Triacylglycerol (4:0/10:0/11:1(9Z)) in the chloroplast. TG401001119Z, no gene assigned.
- 12dgr40100 + acoa1123Z6Z → CoA + Triacylglycerol (4:0/10:0/11:2(3Z6Z)) in the chloroplast. TG401001123Z6Z, no gene assigned.
- 12dgr40100 + acoa1133Z6Z9Z → CoA + Triacylglycerol (4:0/10:0/11:3(3Z6Z9Z)) in the chloroplast. TG401001133Z6Z9Z, no gene assigned.
- 1hexag3p + Decanoyl-CoA (n-C10:0CoA) → 12dgr60100g3p + CoA in the chloroplast. 12DGR60100G3P_ACYLTRANSFERASE1, no gene assigned.
- 12dgr60100g3p + H2O → 12dgr60100 + Phosphate in the chloroplast. 12DGR60100_PHOSPHATIDATEPHOSPHATASE1, no gene assigned.
- 1octag3p + Decanoyl-CoA (n-C10:0CoA) → 12dgr80100g3p + CoA in the chloroplast. 12DGR80100G3P_ACYLTRANSFERASE1, no gene assigned.
- 12dgr80100g3p + H2O → 12dgr80100 + Phosphate in the chloroplast. 12DGR80100_PHOSPHATIDATEPHOSPHATASE1, no gene assigned.
- Decanoyl-CoA (n-C10:0CoA) + Glycerol 3-phosphate → 1decag3p + CoA in the chloroplast. 1DECAG3P_ACYLTRANSFERASE1, no gene assigned.
- 1nonadecag3p + Decanoyl-CoA (n-C10:0CoA) → CoA + pa190100 in the chloroplast. AGPAT190100[h], no gene assigned.
- CTP + pa190100 → cdp12dgr190100 + Diphosphate in the chloroplast. CDPDAGS190100, no gene assigned.
- cdp12dgr190100 + myo-Inositol → CMP + pail190100 in the chloroplast. CDIPT190100h, no gene assigned.
- Decanoyl-CoA (n-C10:0CoA) + NADH + O2 → acoa1016Z + 2 H2O + NAD+ in the chloroplast. DESAT1016Z, no gene assigned.
- Decanoyl-ACP (n-C10:0ACP) + 4 H+ + Malonyl-[acyl-carrier protein] → acyl carrier protein + CO2 + Dodecanoyl-ACP (n-C12:0ACP) + H2O in the chloroplast. FACOAL120_ACP, no gene assigned.
- NADPH + trans-Dec-2-enoyl-[acyl-carrier protein] → Decanoyl-ACP (n-C10:0ACP) + NADP+ in the chloroplast. enoyl-[acyl-carrier-protein] reductase (NADPH) (n-C10:0) (EC 2.3.1.86), encoded by GENE4065936 and (GENE4062597 or GENE4068694 or GENE4063180 or GENE4067444 or GENE4066145 or GENE4062498 or GENE4062497). MetaNetX MNXR97846.
- Butyryl-ACP (n-C4:0ACP) + Malonyl-[acyl-carrier protein] → 3-Oxohexanoyl-[acyl-carrier protein] + acyl carrier protein + CO2 in the chloroplast. 3-oxoacyl-[acyl-carrier-protein] synthase (n-C6:0) (EC 2.3.1.86), encoded by GENE4065936 and (GENE4067332 or GENE4067847 or GENE4064434 or GENE4067444 or GENE4066145 or GENE4062498 or GENE4062497 or GENE4062085 or GENE4064434 or GENE4067847 or GENE4067332 or GENE4067847 or GENE4064434 or GENE4067332 or GENE4067847 or GENE4064434 or GENE4067332). MetaNetX MNXR94963.
- 3-Oxohexanoyl-[acyl-carrier protein] + NADPH ⇌ (R)-3-Hydroxyhexanoyl-[acyl-carrier protein] + NADP+ in the chloroplast. 3-oxoacyl-[acyl-carrier-protein] reductase (n-C6:0) (EC 1.1.1.100, 2.3.1.-, 2.3.1.85, 2.3.1.86), encoded by GENE4065936 and (GENE4067444 or GENE4066145 or GENE4062498 or GENE4062497 or GENE4063604 or GENE4064489 or GENE4065685 or GENE4063607 or GENE4067414 or GENE4068796 or GENE4063607 or GENE4063604 or GENE4065685 or GENE4063604 or GENE4065685). KEGG R04953; MetaNetX MNXR94952.
- (R)-3-Hydroxyhexanoyl-[acyl-carrier protein] → H2O + trans-Hex-2-enoyl-[acyl-carrier protein] in the chloroplast. 3-hydroxyacyl-[acyl-carrier-protein] dehydratase (n-C6:0) (EC 2.3.1.-, 2.3.1.85, 2.3.1.86, 4.2.1.58, 4.2.1.59), encoded by GENE4065936 and (GENE4067444 or GENE4066145 or GENE4062498 or GENE4062497). KEGG R04954; MetaNetX MNXR94887.
- NADH + trans-Hex-2-enoyl-[acyl-carrier protein] → Hexanoyl-ACP (n-C6:0ACP) + NAD+ in the chloroplast. enoyl-[acyl-carrier-protein] reductase (NADH) (n-C6:0) (EC 2.3.1.-), encoded by GENE4065936 and (GENE4067444 or GENE4066145 or GENE4062498 or GENE4062497 or GENE4062958). MetaNetX MNXR97865.
- Hexanoyl-ACP (n-C6:0ACP) + Malonyl-[acyl-carrier protein] → 3-Oxooctanoyl-[acyl-carrier protein] + acyl carrier protein + CO2 in the chloroplast. 3-oxoacyl-[acyl-carrier-protein] synthase (n-C8:0) (EC 2.3.1.86), encoded by GENE4065936 and (GENE4067332 or GENE4067847 or GENE4064434 or GENE4067444 or GENE4066145 or GENE4062498 or GENE4062497 or GENE4062085 or GENE4064434 or GENE4067847 or GENE4067332 or GENE4067847 or GENE4064434 or GENE4067332 or GENE4067847 or GENE4064434 or GENE4067332). MetaNetX MNXR94964.
- 3-Oxooctanoyl-[acyl-carrier protein] + NADPH ⇌ (R)-3-Hydroxyoctanoyl-[acyl-carrier protein] + NADP+ in the chloroplast. 3-oxoacyl-[acyl-carrier-protein] reductase (n-C8:0) (EC 1.1.1.100, 2.3.1.-, 2.3.1.85, 2.3.1.86), encoded by GENE4065936 and (GENE4067444 or GENE4066145 or GENE4062498 or GENE4062497 or GENE4063604 or GENE4064489 or GENE4065685 or GENE4063607 or GENE4067414 or GENE4068796 or GENE4063607 or GENE4063604 or GENE4065685 or GENE4063604 or GENE4065685). KEGG R04536; MetaNetX MNXR94953.
- (R)-3-Hydroxyoctanoyl-[acyl-carrier protein] → H2O + trans-Oct-2-enoyl-[acyl-carrier protein] in the chloroplast. 3-hydroxyacyl-[acyl-carrier-protein] dehydratase (n-C8:0) (EC 2.3.1.-, 2.3.1.85, 2.3.1.86, 4.2.1.58, 4.2.1.59, 4.2.1.61), encoded by GENE4065936 and (GENE4067444 or GENE4066145 or GENE4062498 or GENE4062497 or GENE4063556). KEGG R04537; MetaNetX MNXR94888.
- NADH + trans-Oct-2-enoyl-[acyl-carrier protein] → NAD+ + Octanoyl-ACP (n-C8:0ACP) in the chloroplast. enoyl-[acyl-carrier-protein] reductase (NADH) (n-C8:0) (EC 2.3.1.-), encoded by GENE4065936 and (GENE4067444 or GENE4066145 or GENE4062498 or GENE4062497 or GENE4062958). MetaNetX MNXR97867.
- H2O + Octanoyl-ACP (n-C8:0ACP) → acyl carrier protein + octanoate (n-C8:0) in the chloroplast. fatty-acyl-ACP hydrolase (n-C8:0) (EC 3.1.2.21), encoded by GENE4065936 and (GENE4064118 or GENE4066686). MetaNetX MNXR99125.
- octanoate (n-C8:0) [cytosol] ⇌ octanoate (n-C8:0) [chloroplast]. AC80_TrH, no gene assigned.
- 2 Reduced ferredoxin + 2 H+ + O2 + octanoate (n-C8:0) → ac813Z + 2 Oxidized ferredoxin + 2 H2O in the chloroplast. DESATAC813Z[h], no gene assigned.
- ac813Z + ATP + CoA → acoa813Z + AMP + Diphosphate in the chloroplast. AC813Z_OXIDATION, no gene assigned.
- acoa813Z [chloroplast] ⇌ acoa813Z [cytosol]. ACOA813Z_TrC, no gene assigned.
- acoa813Z + Glycerol 3-phosphate → 1octa(3Z)g3p + CoA in the cytosol. 1OCTA(3Z)G3P_ACYLTRANSFERASE, no gene assigned.
- ac813Z [cytosol] ⇌ ac813Z [chloroplast]. AC813Z_TrH, no gene assigned.
- 2 Reduced ferredoxin + 2 H+ + O2 + octanoate (n-C8:0) → ac816Z + 2 Oxidized ferredoxin + 2 H2O in the chloroplast. DESATAC816Z[h], no gene assigned.
- ac816Z + ATP + CoA → acoa816Z + AMP + Diphosphate in the chloroplast. AC816Z_OXIDATION, no gene assigned.
- acoa816Z [chloroplast] ⇌ acoa816Z [cytosol]. ACOA816Z_TrC, no gene assigned.
- acoa816Z + Glycerol 3-phosphate → 1octa(6Z)g3p + CoA in the cytosol. 1OCTA(6Z)G3P_ACYLTRANSFERASE, no gene assigned.
- ATP + CoA + octanoate (n-C8:0) → AMP + Octanoyl-CoA (n-C8:0CoA) + Diphosphate in the chloroplast. FACOAL80h, no gene assigned.
- 1nonacosag3p + Octanoyl-CoA (n-C8:0CoA) → 12dgr29080g3p + CoA in the chloroplast. 12DGR29080G3P_ACYLTRANSFERASE1, no gene assigned.
- 12dgr29080g3p + H2O → 12dgr29080 + Phosphate in the chloroplast. 12DGR29080_PHOSPHATIDATEPHOSPHATASE1, no gene assigned.
- 12dgr29080 + acoa1123Z6Z → CoA + Triacylglycerol (29:0/8:0/11:2(3Z6Z)) in the chloroplast. TG290801123Z6Z, no gene assigned.
- 1butag3p + Octanoyl-CoA (n-C8:0CoA) → 12dgr4080g3p + CoA in the chloroplast. 12DGR4080G3P_ACYLTRANSFERASE1, no gene assigned.
- 12dgr4080g3p + H2O → 12dgr4080 + Phosphate in the chloroplast. 12DGR4080_PHOSPHATIDATEPHOSPHATASE1, no gene assigned.
- 12dgr4080 + acoa1123Z6Z → CoA + Triacylglycerol (4:0/8:0/11:23Z6Z) in the chloroplast. TG40801123Z6Z, no gene assigned.
- 12dgr4080 + acoa1133Z6Z9Z → CoA + Triacylglycerol (4:0/8:0/11:33Z6Z9Z) in the chloroplast. TG40801133Z6Z9Z, no gene assigned.
- 1hexag3p + Octanoyl-CoA (n-C8:0CoA) → 12dgr6080g3p + CoA in the chloroplast. 12DGR6080G3P_ACYLTRANSFERASE1, no gene assigned.
- 12dgr6080g3p + H2O → 12dgr6080 + Phosphate in the chloroplast. 12DGR6080_PHOSPHATIDATEPHOSPHATASE1, no gene assigned.
- 12dgr6080 + acoa1123Z6Z → CoA + Triacylglycerol (6:0/8:0/11:23Z6Z) in the chloroplast. TGTAG60801123Z6Z, no gene assigned.
- Glycerol 3-phosphate + Octanoyl-CoA (n-C8:0CoA) → 1octag3p + CoA in the chloroplast. 1OCTAG3P_ACYLTRANSFERASE1, no gene assigned.
- 1octag3p + acoa1123Z6Z → 12dgr801123Z6Zg3p + CoA in the chloroplast. 12DGR801123Z6ZG3P_ACYLTRANSFERASE1, no gene assigned.
- 12dgr801123Z6Zg3p + H2O → 12dgr801123Z6Z + Phosphate in the chloroplast. 12DGR801123Z6Z_PHOSPHATIDATEPHOSPHATASE1, no gene assigned.
- Octanoyl-CoA (n-C8:0CoA) [chloroplast] ⇌ Octanoyl-CoA (n-C8:0CoA) [cytosol]. ACOA80_TrC, no gene assigned.
- 1heptdecag3p + Octanoyl-CoA (n-C8:0CoA) → 12dgr17080g3p + CoA in the cytosol. 12DGR17080G3P_ACYLTRANSFERASE, no gene assigned.
- 12dgr17080g3p + H2O → 12dgr17080 + Phosphate in the cytosol. 12DGR17080G3P_PHOSPHATIDATEPHOSPHATASE, no gene assigned.
- 12dgr17080 + cdpchol → CMP + pchol17080 in the cytosol. PCHOL17080_SYN, no gene assigned.
- NADH + O2 + Octanoyl-CoA (n-C8:0CoA) → acoa819Z + 2 H2O + NAD+ in the cytosol. DESAT819Zc, no gene assigned.
- acoa819Z + Glycerol 3-phosphate → 1octa(9Z)g3p + CoA in the cytosol. 1OCTA(9Z)G3P_ACYLTRANSFERASE, no gene assigned.
- acoa819Z [chloroplast] ⇌ acoa819Z [cytosol]. ACOA819Z_TrC, no gene assigned.
- Acetyl-CoA + Octanoyl-CoA (n-C8:0CoA) ⇌ 3-Oxodecanoyl-CoA + CoA in the cytosol. acetyl-CoA C-acyltransferase (C10:0), no gene assigned.
- 3-Oxodecanoyl-CoA + NADH ⇌ (S)-3-Hydroxydecanoyl-CoA + NAD+ in the cytosol. 3-hydroxyacyl-CoA dehydrogenase (C10:0), no gene assigned.
- NADP+ + Octanoyl-CoA (n-C8:0CoA) → NADPH + trans-Oct-2-enoyl-CoA in the cytosol. trans-2-enoyl-CoA reductase (NADPH) (C8:0), no gene assigned.
- (S)-3-Hydroxyoctanoyl-CoA ⇌ H2O + trans-Oct-2-enoyl-CoA in the cytosol. enoyl-CoA hydratase (C8:0), no gene assigned.
- 4 H+ + Malonyl-[acyl-carrier protein] + Octanoyl-ACP (n-C8:0ACP) → acyl carrier protein + CO2 + Decanoyl-ACP (n-C10:0ACP) + H2O in the chloroplast. FACOAL100_ACP, no gene assigned.
- NADPH + trans-Oct-2-enoyl-[acyl-carrier protein] → NADP+ + Octanoyl-ACP (n-C8:0ACP) in the chloroplast. enoyl-[acyl-carrier-protein] reductase (NADPH) (n-C8:0) (EC 2.3.1.86), encoded by GENE4065936 and (GENE4062597 or GENE4068694 or GENE4063180 or GENE4067444 or GENE4066145 or GENE4062498 or GENE4062497). MetaNetX MNXR97868.
- H2O + Hexanoyl-ACP (n-C6:0ACP) → acyl carrier protein + hxa in the chloroplast. FA60ACPHi, no gene assigned.
- hxa [cytosol] ⇌ hxa [chloroplast]. AC60_TrH, no gene assigned.
- ATP + CoA + hxa → AMP + Hexanoyl-CoA (n-C6:0CoA) + Diphosphate in the chloroplast. FACOAL60h, no gene assigned.
- 1undecag3p + Hexanoyl-CoA (n-C6:0CoA) → 12dgr11060g3p + CoA in the chloroplast. 12DGR11060G3P_ACYLTRANSFERASE1, no gene assigned.
- 12dgr11060g3p + H2O → 12dgr11060 + Phosphate in the chloroplast. 12DGR11060_PHOSPHATIDATEPHOSPHATASE1, no gene assigned.
- 12dgr11060 + Hexanoyl-CoA (n-C6:0CoA) → CoA + Triacylglycerol (11:0/6:0/6:0) in the chloroplast. TG1106060, no gene assigned.
- 1-hexadecanoyl-sn-glycerol 3-phosphate + Hexanoyl-CoA (n-C6:0CoA) → 12dgr16060g3p + CoA in the chloroplast. 12DGR16060G3P_ACYLTRANSFERASE1, no gene assigned.
- 12dgr16060g3p + H2O → 12dgr16060 + Phosphate in the chloroplast. 12DGR16060_PHOSPHATIDATEPHOSPHATASE1, no gene assigned.
- 12dgr16060 + acoa1123Z6Z → CoA + Triacylglycerol (16:0/6:0/11:2(3Z6Z)) in the chloroplast. TG160601123Z6Z, no gene assigned.
- 12dgr16060 + tricoscoa → CoA + Triacylglycerol (16:0/6:0/23:0) in the chloroplast. TG16060230, no gene assigned.
- 1heptdecag3p + Hexanoyl-CoA (n-C6:0CoA) → 12dgr17060g3p + CoA in the chloroplast. 12DGR17060G3P_ACYLTRANSFERASE1, no gene assigned.
- 12dgr17060g3p + H2O → 12dgr17060 + Phosphate in the chloroplast. 12DGR17060_PHOSPHATIDATEPHOSPHATASE1, no gene assigned.
- 12dgr17060 + acoa1123Z6Z → CoA + Triacylglycerol (17:0/6:0/11:2(3Z6Z)) in the chloroplast. TG170601123Z6Z, no gene assigned.
- 1heptacosa(9Z)g3p + Hexanoyl-CoA (n-C6:0CoA) → 12dgr2719Z60g3p + CoA in the chloroplast. 12DGR2719Z60G3P_ACYLTRANSFERASE1, no gene assigned.
- 12dgr2719Z60g3p + H2O → 12dgr2719Z60 + Phosphate in the chloroplast. 12DGR2719Z60_PHOSPHATIDATEPHOSPHATASE1, no gene assigned.
- 12dgr2719Z60 + undeccoa → CoA + Triacylglycerol (27:1(9Z)/6:0/11:0) + 4 H+ in the chloroplast. TG2719Z60110, no gene assigned.
- Glycerol 3-phosphate + Hexanoyl-CoA (n-C6:0CoA) → 1hexag3p + CoA in the chloroplast. 1HEXAG3P_ACYLTRANSFERASE1, no gene assigned.
- Hexanoyl-CoA (n-C6:0CoA) [chloroplast] ⇌ Hexanoyl-CoA (n-C6:0CoA) [cytosol]. hxcoa_TRANSFERASE1, no gene assigned.
- Acetyl-CoA + Hexanoyl-CoA (n-C6:0CoA) ⇌ 3-Oxooctanoyl-CoA + CoA in the cytosol. acetyl-CoA C-acyltransferase (C8:0), no gene assigned.
- 3-Oxooctanoyl-CoA + NADH ⇌ (S)-3-Hydroxyoctanoyl-CoA + NAD+ in the cytosol. 3-hydroxyacyl-CoA dehydrogenase (C8:0), no gene assigned.
- Hexanoyl-CoA (n-C6:0CoA) + NADP+ → trans-Hex-2-enoyl-CoA + NADPH in the cytosol. trans-2-enoyl-CoA reductase (NADPH) (C6:0), no gene assigned.
- (S)-3-Hydroxyhexanoyl-CoA ⇌ H2O + trans-Hex-2-enoyl-CoA in the cytosol. enoyl-CoA hydratase (C6:0) (EC 4.2.1.17), no gene assigned. Rhea 31175, 31176; KEGG R04224; MetaNetX MNXR138263.
- 4 H+ + Hexanoyl-ACP (n-C6:0ACP) + Malonyl-[acyl-carrier protein] → acyl carrier protein + CO2 + H2O + Octanoyl-ACP (n-C8:0ACP) in the chloroplast. FACOAL80_ACP, no gene assigned.
- NADPH + trans-Hex-2-enoyl-[acyl-carrier protein] → Hexanoyl-ACP (n-C6:0ACP) + NADP+ in the chloroplast. enoyl-[acyl-carrier-protein] reductase (NADPH) (n-C6:0) (EC 2.3.1.86), encoded by GENE4065936 and (GENE4062597 or GENE4068694 or GENE4063180 or GENE4067444 or GENE4066145 or GENE4062498 or GENE4062497). MetaNetX MNXR97866.
- 4 H+ + Malonyl-[acyl-carrier protein] + nonaACP → acyl carrier protein + CO2 + H2O + undecaACP in the chloroplast. FACOAL110_ACP, no gene assigned.
- H2O + undecaACP → acyl carrier protein + undecac in the chloroplast. FA110ACPHi, no gene assigned.
- undecac [cytosol] ⇌ undecac [chloroplast]. AC110_TrH, no gene assigned.
- 2 Reduced ferredoxin [chloroplast] + 2 H+ [cytosol] + O2 [chloroplast] + undecac [chloroplast] → ac1113Z [chloroplast] + 2 Oxidized ferredoxin [chloroplast] + 2 H2O [chloroplast]. DESATAC1113Z[h], no gene assigned.
- 2 Reduced ferredoxin [chloroplast] + 2 H+ [cytosol] + O2 [chloroplast] + undecac [chloroplast] → ac1116Z [chloroplast] + 2 Oxidized ferredoxin [chloroplast] + 2 H2O [chloroplast]. DESATAC1116Z[h], no gene assigned.
- ac1116Z + ATP + CoA → acoa1116Z + AMP + Diphosphate in the chloroplast. AC1116Z_OXIDATION, no gene assigned.
- 1pentadecag3p + acoa1116Z → 12dgr1501116Zg3p + CoA in the chloroplast. 12DGR1501116ZG3P_ACYLTRANSFERASE1, no gene assigned.
- 12dgr1501116Zg3p + H2O → 12dgr1501116Z + Phosphate in the chloroplast. 12DGR1501116Z_PHOSPHATIDATEPHOSPHATASE1, no gene assigned.
- ac1116Z [chloroplast] + 2 Reduced ferredoxin [chloroplast] + 2 H+ [cytosol] + O2 [chloroplast] → ac1123Z6Z [chloroplast] + 2 Oxidized ferredoxin [chloroplast] + 2 H2O [chloroplast]. DESATAC1123Z6Z[h], no gene assigned.
- ac1123Z6Z + ATP + CoA → acoa1123Z6Z + AMP + Diphosphate in the chloroplast. AC1123Z6Z_OXIDATION1, no gene assigned.
- 1undecag3p + acoa1123Z6Z → 12dgr1101123Z6Zg3p + CoA in the chloroplast. 12DGR1101123Z6ZG3P_ACYLTRANSFERASE1, no gene assigned.
- 12dgr1101123Z6Zg3p + H2O → 12dgr1101123Z6Z + Phosphate in the chloroplast. 12DGR1101123Z6Z_PHOSPHATIDATEPHOSPHATASE1, no gene assigned.
- 1pentadecag3p + acoa1123Z6Z → 12dgr1501123Z6Zg3p + CoA in the chloroplast. 12DGR1501123Z6ZG3P_ACYLTRANSFERASE1, no gene assigned.
- 12dgr1501123Z6Zg3p + H2O → 12dgr1501123Z6Z + Phosphate in the chloroplast. 12DGR1501123Z6Z_PHOSPHATIDATEPHOSPHATASE1, no gene assigned.
- 1hdece(9Z)g3p + acoa1123Z6Z → 12dgr1619Z1123Z6Zg3p + CoA in the chloroplast. 12DGR1619Z1123Z6ZG3P_ACYLTRANSFERASE1, no gene assigned.
- 12dgr1619Z1123Z6Zg3p + H2O → 12dgr1619Z1123Z6Z + Phosphate in the chloroplast. 12DGR1619Z1123Z6Z_PHOSPHATIDATEPHOSPHATASE1, no gene assigned.
- 12dgr1619Z1123Z6Z + nondcoa → CoA + Triacylglycerol (16:1(9Z)/11:2(3Z6Z)/19:0)) in the chloroplast. TG1619Z1123Z6Z190, no gene assigned.
- 1hdece(6Z9Z)g3p + acoa1123Z6Z → 12dgr1626Z9Z1123Z6Zg3p + CoA in the chloroplast. 12DGR1626Z9Z1123Z6ZG3P_ACYLTRANSFERASE1, no gene assigned.
- 12dgr1626Z9Z1123Z6Zg3p + H2O → 12dgr1626Z9Z1123Z6Z + Phosphate in the chloroplast. 12DGR1626Z9Z1123Z6Z_PHOSPHATIDATEPHOSPHATASE1, no gene assigned.
- 1nonadecag3p + acoa1123Z6Z → 12dgr1901123Z6Zg3p + CoA in the chloroplast. 12DGR1901123Z6ZG3P_ACYLTRANSFERASE1, no gene assigned.
- 12dgr1901123Z6Zg3p + H2O → 12dgr1901123Z6Z + Phosphate in the chloroplast. 12DGR1901123Z6Z_PHOSPHATIDATEPHOSPHATASE1, no gene assigned.
- 1nonadece(9Z)g3p + acoa1123Z6Z → 12dgr1919Z1123Z6Zg3p + CoA in the chloroplast. 12DGR1919Z1123Z6ZG3P_ACYLTRANSFERASE1, no gene assigned.
- 12dgr1919Z1123Z6Zg3p + H2O → 12dgr1919Z1123Z6Z + Phosphate in the chloroplast. 12DGR1919Z1123Z6Z_PHOSPHATIDATEPHOSPHATASE1, no gene assigned.
- 1pentacosag3p + acoa1123Z6Z → 12dgr2501123Z6Zg3p + CoA in the chloroplast. 12DGR2501123Z6ZG3P_ACYLTRANSFERASE1, no gene assigned.
- 12dgr2501123Z6Zg3p + H2O → 12dgr2501123Z6Z + Phosphate in the chloroplast. 12DGR2501123Z6Z_PHOSPHATIDATEPHOSPHATASE1, no gene assigned.
- 12dgr2501123Z6Z + acoa1123Z6Z → CoA + Triacylglycerol (25:0/11:2(3Z6Z)/11:2(3Z6Z)) in the chloroplast. TG2501123Z6Z1123Z6Z, no gene assigned.
- 1pentacosag(9Z)3p + acoa1123Z6Z → 12dgr2519Z1123Z6Zg3p + CoA in the chloroplast. 12DGR2519Z1123Z6ZG3P_ACYLTRANSFERASE1, no gene assigned.
- 12dgr2519Z1123Z6Zg3p + H2O → 12dgr2519Z1123Z6Z + Phosphate in the chloroplast. 12DGR2519Z1123Z6Z_PHOSPHATIDATEPHOSPHATASE1, no gene assigned.
- 1heptacosag3p + acoa1123Z6Z → 12dgr2701123Z6Zg3p + CoA in the chloroplast. 12DGR2701123Z6ZG3P_ACYLTRANSFERASE1, no gene assigned.
- 12dgr2701123Z6Zg3p + H2O → 12dgr2701123Z6Z + Phosphate in the chloroplast. 12DGR2701123Z6Z_PHOSPHATIDATEPHOSPHATASE1, no gene assigned.
- 12dgr2701123Z6Z + acoa1123Z6Z + 2 H+ → CoA + Triacylglycerol (27:0/11:2(3Z6Z)/11:2(3Z6Z)) in the chloroplast. TG2701123Z6Z1123Z6Z, no gene assigned.
- 1nonacosag3p + acoa1123Z6Z → 12dgr2901123Z6Zg3p + CoA in the chloroplast. 12DGR2901123Z6ZG3P_ACYLTRANSFERASE1, no gene assigned.
- 12dgr2901123Z6Zg3p + H2O → 12dgr2901123Z6Z + Phosphate in the chloroplast. 12DGR2901123Z6Z_PHOSPHATIDATEPHOSPHATASE1, no gene assigned.
- 12dgr2901123Z6Z + acoa1123Z6Z + 2 H+ → CoA + Triacylglycerol (29:0/11:2(3Z6Z)/11:2(3Z6Z)) in the chloroplast. TG2901123Z6Z1123Z6Z, no gene assigned.
- 12dgr2901123Z6Z + acoa1126Z9Z + 2 H+ → CoA + Triacylglycerol (29:0/11:2(3Z6Z)/11:2(6Z9Z)) in the chloroplast. TG2901123Z6Z1126Z9Z, no gene assigned.
- 12dgr2901123Z6Z + acoa1133Z6Z9Z + 2 H+ → CoA + Triacylglycerol (29:0/11:2(3Z6Z)/11:3(3Z6Z9Z)) in the chloroplast. TG2901123Z6Z1133Z6Z9Z, no gene assigned.
- 1butag3p + acoa1123Z6Z → 12dgr401123Z6Zg3p + CoA in the chloroplast. 12DGR401123Z6ZG3P_ACYLTRANSFERASE1, no gene assigned.
- 12dgr401123Z6Zg3p + H2O → 12dgr401123Z6Z + Phosphate in the chloroplast. 12DGR401123Z6Z_PHOSPHATIDATEPHOSPHATASE1, no gene assigned.
- 12dgr401123Z6Z + henecoa → CoA + Triacylglycerol (4:0/11:2(3Z6Z)/21:0) in the chloroplast. TG401123Z6Z210, no gene assigned.
- 12dgr401123Z6Z + acoa21112Z → CoA + Triacylglycerol (4:0/11:2(3Z6Z)/21:1(12Z)) in the chloroplast. TG401123Z6Z21112Z, no gene assigned.
- 12dgr401123Z6Z + acoa2119Z → CoA + Triacylglycerol (4:0/11:2(3Z6Z)/21:1(9Z)) in the chloroplast. TG401123Z6Z2119Z, no gene assigned.
- 1nonag3p + acoa1123Z6Z → 12dgr901123Z6Zg3p + CoA in the chloroplast. 12DGR901123Z6ZG3P_ACYLTRANSFERASE1, no gene assigned.
- 12dgr901123Z6Zg3p + H2O → 12dgr901123Z6Z + Phosphate in the chloroplast. 12DGR901123Z6Z_PHOSPHATIDATEPHOSPHATASE1, no gene assigned.
- 12dgr901123Z6Z + acoa1123Z6Z → CoA + Triacylglycerol (9:0/11:23Z6Z/11:23Z6Z) in the chloroplast. TG901123Z6Z1123Z6Z, no gene assigned.
- 12dgr1601119Z + acoa1123Z6Z → CoA + Triacylglycerol (16:0/11:1(9Z)/11:2(3Z,6Z)) in the chloroplast. TG1601119Z1123Z6Z, no gene assigned.
- 12dgr16090 + acoa1123Z6Z → CoA + Triacylglycerol (16:0/9:0/11:2(3Z6Z)) in the chloroplast. TG160901123Z6Z, no gene assigned.
- 12dgr4090 + acoa1123Z6Z → CoA + Triacylglycerol (4:0/9:0/11:23Z6Z) in the chloroplast. TG40901123Z6Z, no gene assigned.
- 2 Reduced ferredoxin [chloroplast] + 2 H+ [cytosol] + O2 [chloroplast] + undecac [chloroplast] → ac1119Z [chloroplast] + 2 Oxidized ferredoxin [chloroplast] + 2 H2O [chloroplast]. DESATAC1119Z[h], no gene assigned.
- ac1119Z + ATP + CoA → acoa1119Z + AMP + Diphosphate in the chloroplast. AC1119Z_OXIDATION, no gene assigned.
- 1-hexadecanoyl-sn-glycerol 3-phosphate + acoa1119Z → 12dgr1601119Zg3p + CoA in the chloroplast. 12DGR1601119ZG3P_ACYLTRANSFERASE1, no gene assigned.
- 12dgr1601119Zg3p + H2O → 12dgr1601119Z + Phosphate in the chloroplast. 12DGR1601119Z_PHOSPHATIDATEPHOSPHATASE1, no gene assigned.
- acoa1119Z + NADH + O2 → acoa1126Z9Z + 2 H2O + NAD+ in the chloroplast. DESAT1126Z9Z, no gene assigned.
- 1undecag3p + acoa1126Z9Z → 12dgr1101126Z9Zg3p + CoA in the chloroplast. 12DGR1101126Z9ZG3P_ACYLTRANSFERASE1, no gene assigned.
- 12dgr1101126Z9Zg3p + H2O → 12dgr1101126Z9Z + Phosphate in the chloroplast. 12DGR1101126Z9Z_PHOSPHATIDATEPHOSPHATASE1, no gene assigned.
- acoa1126Z9Z + NADH + O2 → acoa1133Z6Z9Z + 2 H2O + NAD+ in the chloroplast. DESAT1133Z6Z9Z, no gene assigned.
- acoa1133Z6Z9Z [cytosol] ⇌ acoa1133Z6Z9Z [chloroplast]. acoa1133Z6Z9Z_TR, no gene assigned.
- acoa1119Z [cytosol] ⇌ acoa1119Z [chloroplast]. acoa1119Z_TR, no gene assigned.
- ac1119Z [cytosol] ⇌ ac1119Z [chloroplast]. AC1119Z_TrH, no gene assigned.
- ac1119Z [chloroplast] + 2 Reduced ferredoxin [chloroplast] + 2 H+ [cytosol] + O2 [chloroplast] → ac1126Z9Z [chloroplast] + 2 Oxidized ferredoxin [chloroplast] + 2 H2O [chloroplast]. DESATAC1126Z9Z[h], no gene assigned.
- ac1126Z9Z + ATP + CoA → acoa1126Z9Z + AMP + Diphosphate in the chloroplast. AC1126Z9Z_OXIDATION, no gene assigned.
- ac1126Z9Z [chloroplast] + 2 Reduced ferredoxin [chloroplast] + 2 H+ [cytosol] + O2 [chloroplast] → ac1133Z6Z9Z [chloroplast] + 2 Oxidized ferredoxin [chloroplast] + 2 H2O [chloroplast]. DESATAC1133Z6Z9Z[h], no gene assigned.
- ac1133Z6Z9Z + ATP + CoA → acoa1133Z6Z9Z + AMP + Diphosphate in the chloroplast. AC1133Z6Z9Z_OXIDATION, no gene assigned.
- ATP + CoA + undecac → AMP + Diphosphate + undeccoa in the chloroplast. FACOAL110h, no gene assigned.
- 1undecag3p + undeccoa → 12dgr110110g3p + CoA in the chloroplast. 12DGR110110G3P_ACYLTRANSFERASE1, no gene assigned.
- 12dgr110110g3p + H2O → 12dgr110110 + Phosphate in the chloroplast. 12DGR110110_PHOSPHATIDATEPHOSPHATASE1, no gene assigned.